A KEGG organism pathway
Organism: Rickettsia amblyommatis GAT-30V (Prokaryotes > Bacteria > Alphaproteobacteria > Rickettsia)
The steps and any description are KEGG's general ones. This genome's genes are matched to them by orthology.

Reaction sequence 1 (genes listed for only part of it)
1) Malonyl-[acyl-carrier protein] => Malonyl-[acp] methyl ester. Reaction R09543. No gene is listed for this step.
2) Malonyl-[acp] methyl ester => 3-Ketoglutaryl-[acp] methyl ester. Malonyl-[acp] methyl ester + Malonyl-[acyl-carrier protein] <=> 3-Ketoglutaryl-[acp] methyl ester + CO2 + Acyl-carrier protein (R10115, EC 2.3.1.179). Catalysed by 3-oxoacyl-[acyl-carrier-protein] synthase II: MCE_07510.
3) 3-Ketoglutaryl-[acp] methyl ester => 3-Hydroxyglutaryl-[acp] methyl ester. 3-Ketoglutaryl-[acp] methyl ester + NADPH + H+ <=> 3-Hydroxyglutaryl-[acp] methyl ester + NADP+ (R10116, EC 1.1.1.100). Catalysed by 3-oxoacyl-[acyl-carrier protein] reductase: fabG (MCE_07500).
4) 3-Hydroxyglutaryl-[acp] methyl ester => Enoylglutaryl-[acp] methyl ester. 3-Hydroxyglutaryl-[acp] methyl ester <=> Enoylglutaryl-[acp] methyl ester + H2O (R10117, EC 4.2.1.59). Catalysed by 3-hydroxyacyl-[acyl-carrier-protein] dehydratase: fabZ (MCE_00560).
5) Enoylglutaryl-[acp] methyl ester => Glutaryl-[acp] methyl ester. Enoylglutaryl-[acp] methyl ester + NADPH + H+ <=> Glutaryl-[acp] methyl ester + NADP+ (R10118, EC 1.3.1.10). Catalysed by enoyl-[acyl-carrier protein] reductase I: MCE_03330.
6) Glutaryl-[acp] methyl ester => 3-Ketopimeloyl-[acp] methyl ester. Glutaryl-[acp] methyl ester + Malonyl-[acyl-carrier protein] <=> 3-Ketopimeloyl-[acp] methyl ester + CO2 + Acyl-carrier protein (R10119, EC 2.3.1.179). Catalysed by 3-oxoacyl-[acyl-carrier-protein] synthase II: MCE_07510.
7) 3-Ketopimeloyl-[acp] methyl ester => 3-Hydroxypimeloyl-[acp] methyl ester. 3-Ketopimeloyl-[acp] methyl ester + NADPH + H+ <=> 3-Hydroxypimeloyl-[acp] methyl ester + NADP+ (R10120, EC 1.1.1.100). Catalysed by 3-oxoacyl-[acyl-carrier protein] reductase: fabG.
8) 3-Hydroxypimeloyl-[acp] methyl ester => Enoylpimeloyl-[acp] methyl ester. 3-Hydroxypimeloyl-[acp] methyl ester <=> Enoylpimeloyl-[acp] methyl ester + H2O (R10121, EC 4.2.1.59). Catalysed by 3-hydroxyacyl-[acyl-carrier-protein] dehydratase: fabZ.
9) Enoylpimeloyl-[acp] methyl ester => Pimeloyl-[acyl-carrier protein] methyl ester. Enoylpimeloyl-[acp] methyl ester + NADPH + H+ <=> Pimeloyl-[acyl-carrier protein] methyl ester + NADP+ (R10122, EC 1.3.1.10). Catalysed by enoyl-[acyl-carrier protein] reductase I: MCE_03330.
10) Pimeloyl-[acyl-carrier protein] methyl ester => Pimeloyl-[acyl-carrier protein]. Reaction R09725. No gene is listed for this step.

Further reactions
* Biotin => Biotinyl-5'-AMP. ATP + Biotin <=> Diphosphate + Biotinyl-5'-AMP (R01074, EC 6.3.4.15). Catalysed by BirA family transcriptional regulator, biotin operon repressor / biotin---[acetyl-CoA-carboxylase] ligase: MCE_04340.
* Biotinyl-5'-AMP => Holo-[carboxylase]. Biotinyl-5'-AMP + Apo-[carboxylase] <=> AMP + Holo-[carboxylase] (R05145, EC 6.3.4.15). Catalysed by BirA family transcriptional regulator, biotin operon repressor / biotin---[acetyl-CoA-carboxylase] ligase: MCE_04340.

This pathway is Biotin metabolism - Rickettsia amblyommatis GAT-30V.
KEGG pathway ram00780
Class: Metabolism > Metabolism of cofactors and vitamins

Biotin (vitamin H or vitamin B7) is the essential cofactor of biotin-dependent carboxylases, such as pyruvate carboxylase and acetyl-CoA carboxylase. Mammals cannot synthesize biotin, while in bacteria, fungi, and plants it is synthesized from pimelate thioester through different pathways. In E. coli and many organisms, pimelate thioester is derived from malonyl-ACP. The pathway starts with the methylation to malonyl-ACP methyl ester, followed by the fatty acid chain elongation cycle to form pimeloyl-ACP methyl ester, which is then demethylated to form pimeloyl-ACP. Pimeloyl-ACP is converted to biotin through the final four steps in the biotin bicyclic ring assembly, which are conserved among biotin-producing organisms. In B. subtilis, biotin is derived from pimeloyl-ACP formed by oxidative cleavage of long-chain acyl-ACPs. Some bacteria synthesize biotin from pimeloyl-CoA derived from pimelate. Biotin is covalently attached to biotin-dependent carboxylase by biotin protein ligase, also known as holocarboxylase synthase in mammals, to form an active holocarboxylase. After degradation of the biotinylated carboxylase into biocytin, it is further degraded by biotinidase to release free biotin, which is recycled in holocarboxylase synthesis. Biotin is catabolized by beta-oxidation of the valeric acid side chain or oxidation of sulfur in the heterocyclic ring.
